Ubiquinone and other terpenoid-quinone biosynthesis in Escherichia coli NA114
Subsystem of Path2Models BMID000000142479, a genome-scale metabolic model of Escherichia coli NA114. It holds 32 reactions and 30 genes.
The model assigns no subsystems; reactions are grouped by the KEGG pathway of their KEGG reaction, so a group may be only a fragment of its pathway. Arrows are two-way because the pipeline did not curate directions.

reaction | equation | compartment | EC | gene rule | PMID
MNXR32993_i: 4-(2-carboxyphenyl)-4-oxobutanoyl-CoA dehydratase (cyclizing) | H2O + 1,4-dihydroxy-2-naphthoyl-CoA(4-) <-> H(+) + 4-(2'-carboxyphenyl)-4-oxobutyryl-CoA | intracellular | 4.1.3.36 | ECNA114_2356 or MetaCyc_GI9U_2400_MONOMER | -
MNXR33936_i: O-Succinylbenzoate:CoA ligase (AMP-forming) | diphosphate(3-) + AMP + 4-(2'-carboxyphenyl)-4-oxobutyryl-CoA <-> CoA + 2-succinatobenzoate + ATP | intracellular | 6.2.1.26 | ECNA114_2354 or MetaCyc_GI9U_2399_MONOMER or MetaCyc_GI9U_2398_MONOMER | -
MNXR4945_i: (1R,6R)-6-hydroxy-2-succinylcyclohexa-2,4-diene-1-carboxylate hydrolyase (2-succinylbenzoate-forming) | 2-succinatobenzoate + H2O <-> (1R,6R)-2-(3-carboxylatopropanoyl)-6-hydroxycyclohexa-2,4-diene-1-carboxylate | intracellular | 4.2.1.113 | ECNA114_2355 | -
MNXR57288_i: 2-succinyl-6-hydroxy-2,4-cyclohexadiene-1-carboxylate synthase | (1R,6R)-2-(3-carboxylatopropanoyl)-6-hydroxycyclohexa-2,4-diene-1-carboxylate + pyruvate <-> 2-succinyl-5-enolpyruvyl-6-hydroxy-3-cyclohexene-1-carboxylate | intracellular | 4.2.99.20 | ECNA114_2357 | -
MNXR57284_i: 2-succinyl-5-enolpyruvyl-6-hydroxy-3-cyclohexene-1-carboxylate synthase | H(+) + 2-oxoglutarate + isochorismate(2-) <-> CO(2) + 2-succinyl-5-enolpyruvyl-6-hydroxy-3-cyclohexene-1-carboxylate | intracellular | 2.2.1.9 | ECNA114_2358 or MetaCyc_GI9U_2402_MONOMER | -
MNXR59754_i: 4-hydroxy-3-polyprenylbenzoate carboxy-lyase | H(+) + 4-Hydroxy-3-polyprenylbenzoate <-> CO(2) + 2-Polyprenylphenol | intracellular | 4.1.1.- | ECNA114_2401 or ECNA114_4152 | -
MNXR18370_i: 2-polyprenylphenol,NADPH:oxygen oxidoreductase (6-hydroxylating) | H2O + NADP(+) + 2-Polyprenyl-6-hydroxyphenol <-> H(+) + dioxygen + 2-Polyprenylphenol + NADPH | intracellular | - | ECNA114_4146 | -
MNXR15867_i: R04987 | 3-(all-trans-octaprenyl)benzene-1,2-diol + H2O + NADP(+) <-> H(+) + 2-octaprenylphenol + dioxygen + NADPH | intracellular | 1.14.13.- | ECNA114_4146 | -
MNXR3978_i: 3-octaprenyl-4-hydroxybenzoate carboxy-lyase | H(+) + 4-hydroxy-3-octaprenylbenzoate <-> CO(2) + 2-octaprenylphenol | intracellular | 4.1.1.- | ECNA114_2401 or ECNA114_4152 or MetaCyc_GI9U_2445_MONOMER | -
MNXR59899_i: all-trans-polyprenyl diphosphate:1,4-dihydroxy-2-naphthoate polyprenyltransferase | 1,4-dihydroxy-2-naphthoate + all-trans-Octaprenyl diphosphate <-> diphosphate(3-) + CO(2) + 2-Demethylmenaquinone | intracellular | 2.5.1.74 | ECNA114_4069 | -
MNXR59755_i: S-adenosyl-L-methione:demethylmenaquinone methyltransferase | H(+) + S-adenosyl-L-homocysteine + Menaquinone <-> S-adenosyl-L-methionine + 2-Demethylmenaquinone | intracellular | 2.1.1.163 | ECNA114_4144 | -
MNXR18371_i: S-adenosyl-L-methionine:3-polyprenylcatechol 1-O-methyltransferase | H(+) + S-adenosyl-L-homocysteine + 2-Polyprenyl-6-methoxyphenol <-> S-adenosyl-L-methionine + 2-Polyprenyl-6-hydroxyphenol | intracellular | 2.1.1.222 | ECNA114_2324 | -
MNXR3953_i: S-adenosyl-L-methionine:3-(all-trans-octaprenyl)benzene-1,2-diol 2-O-methyltransferase | H(+) + 2-methoxy-6-(all-trans-octaprenyl)phenol + S-adenosyl-L-homocysteine <-> S-adenosyl-L-methionine + 3-(all-trans-octaprenyl)benzene-1,2-diol | intracellular | 2.1.1.222, 2.1.1.64 | ECNA114_2324 | -
MNXR60921_i: R08781 | S-adenosyl-L-homocysteine + Ubiquinone <-> S-adenosyl-L-methionine + 2-Polyprenyl-3-methyl-5-hydroxy-6-methoxy-1,4-benzoquinone | intracellular | 2.1.1.114, 2.1.1.64 | ECNA114_2324 | -
MNXR60918_i: R08775 | H2O + NADP(+) + 2-Polyprenyl-3-methyl-5-hydroxy-6-methoxy-1,4-benzoquinone <-> H(+) + dioxygen + NADPH + 2-Polyprenyl-3-methyl-6-methoxy-1,4-benzoquinone | intracellular | 1.14.13.- | ECNA114_0601 | -
MNXR60917_i: R08774 | S-adenosyl-L-homocysteine + 2-Polyprenyl-3-methyl-6-methoxy-1,4-benzoquinone <-> S-adenosyl-L-methionine + 2-Polyprenyl-6-methoxy-1,4-benzoquinone | intracellular | 2.1.1.201 | ECNA114_4144 | -
MNXR18374_i: R08773 | H2O + 2-Polyprenyl-6-methoxy-1,4-benzoquinone <-> dioxygen + 2-Polyprenyl-6-methoxyphenol | intracellular | 1.14.13.- | ECNA114_2950 | -
MNXR36135_i: R04989 | 2-methoxy-6-(all-trans-octaprenyl)phenol + dioxygen + NADPH <-> 6-methoxy-2-octaprenyl-1,4-benzoquinone + H2O + NADP(+) | intracellular | 1.14.13.- | ECNA114_2950 | -
MNXR56039_i: methyltransferase | H(+) + S-adenosyl-L-homocysteine + 2-Octaprenyl-3-methyl-6-methoxy-1,4-benzoquinone <-> S-adenosyl-L-methionine + 6-methoxy-2-octaprenyl-1,4-benzoquinone | intracellular | 2.1.1.163, 2.1.1.201 | ECNA114_4144 | -
MNXR59897_i: R05614 | H(+) + S-adenosyl-L-homocysteine + Ubiquinone-8 <-> S-adenosyl-L-methionine + 5-hydroxy-6-methoxy-3-methyl-2-octaprenyl-1,4-benzoquinone | intracellular | 2.1.1.64 | ECNA114_2324 | -
MNXR60025_i: 2-Octaprenyl-3-methyl-6-methoxy-1,4-benzoquinone ,NADPH2:oxygen oxidoreductase | H2O + NADP(+) + 5-hydroxy-6-methoxy-3-methyl-2-octaprenyl-1,4-benzoquinone <-> H(+) + dioxygen + NADPH + 2-Octaprenyl-3-methyl-6-methoxy-1,4-benzoquinone | intracellular | 1.14.13.- | ECNA114_0601 | -
MNXR120_i: 4-Hydroxyphenylpyruvate:oxygen oxidoreductase (hydroxylating,decarboxylating) | CO(2) + homogentisate <-> 3-(4-hydroxyphenyl)pyruvate + dioxygen | intracellular | 1.13.11.27 | MetaCyc_GI9U_4539_MONOMER | -
MNXR32524_i: L-tyrosine:2-oxoglutarate aminotransferase | 2-oxoglutarate + L-tyrosine zwitterion <-> 3-(4-hydroxyphenyl)pyruvate + L-glutamate | intracellular | 2.6.1.1, 2.6.1.5, 2.6.1.57, 2.6.1.9 | ECNA114_0885 or ECNA114_4216 | -
MNXR60302_i: R06859 | H(+) + Phylloquinone + S-adenosyl-L-homocysteine <-> S-adenosyl-L-methionine + demethylphylloquinone | intracellular | 2.1.1.163 | ECNA114_4144 | -
MNXR60301_i: R06858 | 1,4-dihydroxy-2-naphthoate + Phytyl diphosphate <-> diphosphate(3-) + CO(2) + demethylphylloquinone | intracellular | 2.5.1.- | ECNA114_4069 | -
MNXR59756_i: Polyisopentenylpyrolinate:4-hydroxybenzoate nonaprenyltransferase | H(+) + diphosphate(3-) + 4-Hydroxy-3-polyprenylbenzoate <-> 4-hydroxybenzoate + all-trans-Polyprenyl diphosphate | intracellular | 2.5.1.-, 2.5.1.39 | ECNA114_4197 | -
MNXR1161_i: chorismate pyruvate-lyase (4-hydroxybenzoate-forming) | 4-hydroxybenzoate + pyruvate <-> chorismate(2-) | intracellular | 4.1.3.40 | ECNA114_4196 or MetaCyc_GI9U_4302_MONOMER | -
MNXR3070_i: chorismate hydroxymutase | chorismate(2-) <-> isochorismate(2-) | intracellular | 5.4.4.2, 5.4.99.6 | ECNA114_0536 or ECNA114_2359 or ECNA114_2040 or MetaCyc_GI9U_544_MONOMER or MetaCyc_GI9U_2403_MONOMER | -
MNXR55621_i: all-trans-octaprenyl-diphosphate:4-hydroxybenzoate 3-octaprenyltransferase | 4-hydroxybenzoate + all-trans-Octaprenyl diphosphate <-> diphosphate(3-) + 4-hydroxy-3-octaprenylbenzoate | intracellular | 2.5.1.-, 2.5.1.39 | ECNA114_4197 | -
MNXR59898_i: R05616 | all-trans-Hexaprenyl diphosphate + 4-hydroxybenzoate <-> diphosphate(3-) + 3-hexaprenyl-4-hydroxybenzoate | intracellular | 2.5.1.-, 2.5.1.39 | MetaCyc_GI9U_4303_MONOMER | -
MNXR58354_i: solanesyl-diphosphate:4-hydroxybenzoate nonaprenyltransferase | H(+) + diphosphate(3-) + nonaprenyl-4-hydroxybenzoate <-> 4-hydroxybenzoate + Solanesyl diphosphate | intracellular | 2.5.1.39 | MetaCyc_GI9U_4303_MONOMER | -
MNXR9109_i: 1,4-dihydroxy-2-naphthoyl-CoA hydrolase | H2O + 1,4-dihydroxy-2-naphthoyl-CoA(4-) <-> H(+) + CoA + 1,4-dihydroxy-2-naphthoate | intracellular | 3.1.2.28 | - | -